One subsystem of AGORA2 Escherichia coli MP020980 1, a genome-scale metabolic model of Escherichia coli MP020980 1, version 2.01: 86 reactions and 79 genes.

reaction | equation | compartment | EC | gene rule | PMID
2,3-Cyclic UMP 3-nucleotidohydrolase | 2,3-cyclic UMP(1-) + H2O => 3-UMP(2-) + H+ | cytosol | 3.1.4.16 | ECMP0209801_RS27030 | -
2,3-Cyclic CMP 3-nucleotidohydrolase | 2,3-Cyclic CMP + H2O => 3-cmp + H+ | cytosol | 3.1.4.16 | ECMP0209801_RS27030 | -
2,3-Cyclic AMP 3-nucleotidohydrolase | 2,3-Cyclic AMP + H2O => 3-AMP(2-) + H+ | cytosol | 3.1.4.16 | ECMP0209801_RS27030 | -
2,3-Cyclic GMP 3-nucleotidohydrolase | 2,3-Cyclic GMP + H2O => 3-GMP + H+ | cytosol | 3.1.4.16 | ECMP0209801_RS27030 | -
Adenylate Kinase | AMP + ATP <=> 2 ADP | cytosol | 2.7.4.3 | 1125638.3.1011_17.peg | -
Adentylate Kinase (GTP) | AMP + GTP <=> ADP + GDP | cytosol | 2.7.4.10, 2.7.4.4 | 1125638.3.1011_17.peg | -
Adenylate Cyclase | ATP => 3,5-cyclic AMP(1-) + Diphosphate | cytosol | 4.6.1.1 | (ECMP0209801_RS19425 or WP_003581567.1 or ECMP0209801_RS24650) or (WP_003581567.1 or ECMP0209801_RS19425 or ECMP0209801_RS24650) | -
3, 5-Cyclic-Nucleotide Phosphodiesterase | 3,5-cyclic AMP(1-) + H2O => AMP + H+ | cytosol | 3.1.4.17, 3.1.4.53 | ECMP0209801_RS19310 | -
ADPribose Diphosphatase | ADPribose + H2O => AMP + 2 H+ + alpha-D-Ribose 5-phosphate | cytosol | 3.6.1.13 | WP_000917117.1 or ECMP0209801_RS19320 | -
AMP nucleosidase | AMP + H2O => Adenine + alpha-D-Ribose 5-phosphate | cytosol | 3.2.2.4 | WP_001060247.1 or ECMP0209801_RS13475 | -
adenine deaminase | Adenine + H2O + H+ => Hypoxanthine + Ammonium | cytosol | 3.5.4.2 | ECMP0209801_RS23905 or WP_001402647.1 | -
hypoxanthine dehydrogenase | H2O + Hypoxanthine + NAD+ => H+ + NADH + Xanthine | cytosol | 1.17.1.4 | ECMP0209801_RS04510 or ECMP0209801_RS18365 or ECMP0209801_RS18370 or ECMP0209801_RS18375 | -
Purine-Nucleoside Phosphorylase (Xanthosine) | phosphate + xanthosine <=> alpha-D-Ribose 1-phosphate + Xanthine | cytosol | 2.4.2.-, 2.4.2.1 | ECMP0209801_RS02525 or ECMP0209801_RS15980 or (WP_000224877.1 or WP_000084573.1) | -
Purine-Nucleoside Phosphorylase (Adenosine) | Adenosine + phosphate <=> Adenine + alpha-D-Ribose 1-phosphate | cytosol | 2.4.2.1 | ECMP0209801_RS02525 or ECMP0209801_RS15980 or (WP_000084573.1 or WP_000224877.1) | -
Ap4A hydrolase | P(1),P(4)-bis(5-adenosyl) tetraphosphate(4-) + H2O => 2 ADP + 2 H+ | cytosol | 3.6.1.41 | ECMP0209801_RS02880 | -
3, 5-Bisphosphate Nucleotidase | H2O + adenosine 3,5-bismonophosphate(4-) => AMP + phosphate | cytosol | 3.1.3.7, 3.1.3.97 | ECMP0209801_RS27035 | -
3,5-Cyclic-nucleotide 5-nucleotidohydrolase | 3,5-Cyclic nucleotide + H2O <=> Nucleoside 5-phosphate | cytosol | - | ECMP0209801_RS19310 | -
ATPcytidine 5-Phosphotransferase | ATP + Cytidine => ADP + CMP + H+ | cytosol | 2.7.1.213, 2.7.1.48 | ECMP0209801_RS13940 or WP_001295424.1 or (WP_000808376.1 or ECMP0209801_RS17850) | -
cytidine kinase (GTP) | Cytidine + GTP => CMP + GDP + H+ | cytosol | 2.7.1.213, 2.7.1.48 | ECMP0209801_RS13940 or WP_001295424.1 or (ECMP0209801_RS17850 or WP_000808376.1) | -
Cytidylate Kinase (CMP) | ATP + CMP <=> ADP + CDP | cytosol | 2.7.4.14, 2.7.4.25 | WP_000125016.1 or ECMP0209801_RS07350 | -
adenylate kinase (CTP) | AMP + CTP <=> ADP + CDP | cytosol | - | 1125638.3.1011_17.peg | -
Nucleoside-Diphosphate Kinase (ATP:CDP) | ATP + CDP <=> ADP + CTP | cytosol | 2.7.4.6 | ECMP0209801_RS16525 or WP_000963837.1 | -
dCTP deaminase | CTP + H2O + H+ => Ammonium + UTP | cytosol | 3.5.4.13 | ECMP0209801_RS13935 or WP_001234767.1 | -
CTP Synthase (NH3) | ATP + Ammonium + UTP => ADP + CTP + 2 H+ + phosphate | cytosol | 6.3.4.2 | ECMP0209801_RS17730 or (ECMP0209801_RS20395 or WP_000207684.1) | -
ribonucleoside-triphosphate reductase (CTP) | CTP + Reduced thioredoxin => dCTP + H2O + Oxidized thioredoxin | cytosol | 1.17.4.2 | ECMP0209801_RS27145 | -
adenylate kinase (dCTP) | AMP + dCTP <=> ADP + dCDP | cytosol | - | 1125638.3.1011_17.peg | -
Cytidylate Kinase (dCMP) | ATP + dCMP <=> ADP + dCDP | cytosol | 2.7.4.13, 2.7.4.14, 2.7.4.25 | WP_000125016.1 or ECMP0209801_RS07350 | -
Nucleoside-Diphosphate Kinase (ATP:dCDP) | ATP + dCDP <=> ADP + dCTP | cytosol | 2.7.4.6 | ECMP0209801_RS16525 or WP_000963837.1 | -
dCTP deaminase | dCTP + H2O + H+ => dUTP + Ammonium | cytosol | 3.5.4.13 | WP_001234767.1 or ECMP0209801_RS13935 | -
adenylate kinase (dUTP) | AMP + dUTP <=> ADP + dUDP | cytosol | - | 1125638.3.1011_17.peg | -
Nucleoside-Diphosphate Kinase (ATP:dUDP) | ATP + dUDP <=> ADP + dUTP | cytosol | 2.7.4.6 | ECMP0209801_RS16525 or WP_000963837.1 | -
ATP:dUMP Phosphotransferase | ATP + dUMP <=> ADP + dUDP | cytosol | 3.2.1.18 | WP_001295237.1 or ECMP0209801_RS26310 or ECMP0209801_RS23805 | -
UTPcytidine 5-phosphotransferase | Cytidine + UTP => CMP + H+ + UDP | cytosol | 2.7.1.48 | ECMP0209801_RS13940 or WP_001295424.1 or (WP_000808376.1 or ECMP0209801_RS17850) | -
Nucleoside-Diphosphate Kinase (ATP:UDP) | ATP + UDP <=> ADP + UTP | cytosol | 2.7.4.6 | 1125638.3.3234_16.peg | -
ribonucleoside-triphosphate reductase (UTP) | Reduced thioredoxin + UTP => dUTP + H2O + Oxidized thioredoxin | cytosol | 1.17.4.2 | ECMP0209801_RS27145 | -
Uridine triphosphate:AMP phosphotransferase | AMP + UTP <=> ADP + UDP | cytosol | 2.7.4.10 | 1125638.3.1011_17.peg | -
Ribonucleoside-Diphosphate Reductase (CDP) | CDP + Reduced thioredoxin => dCDP + H2O + Oxidized thioredoxin | cytosol | 1.17.4.1 | (ECMP0209801_RS22790 or ECMP0209801_RS14810) or (ECMP0209801_RS17175 and ECMP0209801_RS17180 and ECMP0209801_RS17170) or (ECMP0209801_RS14805 or ECMP0209801_RS22795) | -
Deoxyguanylate Kinase (dGMP:ATP) | ATP + dGMP <=> ADP + dGDP | cytosol | 2.7.4.12, 2.7.4.13, 2.7.4.8 | (ECMP0209801_RS23805 or ECMP0209801_RS26310 or WP_001295237.1) or (WP_001295237.1 or ECMP0209801_RS26310 or ECMP0209801_RS23805) | -
adenylate kinase (dGTP) | AMP + dGTP <=> ADP + dGDP | cytosol | - | 1125638.3.1011_17.peg | -
Nucleoside-Diphosphate Kinase (ATP:dGDP) | ATP + dGDP <=> ADP + dGTP | cytosol | 2.7.4.6 | ECMP0209801_RS16525 or WP_000963837.1 | -
Nucleoside triphosphate tripolyhydrolase | dGTP + H2O => Deoxyguanosine + triphosphate(5-) | cytosol | 3.1.5.1 | WP_000057067.1 | -
adenylate kinase (Inorganic triphosphate) | AMP + triphosphate(5-) <=> ADP + Diphosphate | cytosol | 2.7.4.3 | WP_001220233.1 or ECMP0209801_RS05240 | -
Deoxyuridine Kinase (ATP:Deoxyuridine) | ATP + Deoxyuridine => ADP + dUMP + H+ | cytosol | 2.7.1.145, 2.7.1.21 | (WP_000068076.1 or ECMP0209801_RS09815) or WP_001173673.1 | -
Thymidylate Synthase | dUMP + 5,10-Methylenetetrahydrofolate => 7,8-Dihydrofolate + dTMP | cytosol | 2.1.1.45 | 1125638.3.3556_20.peg or 1125638.3.4485_20.peg | -
DTMP Kinase | ATP + dTMP => ADP + dTDP | cytosol | 2.7.4.12, 2.7.4.13, 2.7.4.9 | ECMP0209801_RS08645 or WP_001257000.1 | -
adenylate kinase (dTTP) | AMP + dTTP <=> ADP + dTDP | cytosol | - | 1125638.3.1011_17.peg | -
Nucleoside-Diphosphate Kinase (ATP:dTDP) | ATP + dTDP <=> ADP + dTTP | cytosol | 2.7.4.6 | ECMP0209801_RS16525 or WP_000963837.1 | -
Deoxyuridine Phosphorylase | Deoxyuridine + phosphate <=> 2-Deoxy-D-ribose 1-phosphate + uracil | cytosol | 2.4.2.1, 2.4.2.2, 2.4.2.3, 2.4.2.4 | ECMP0209801_RS02525 or (WP_000084573.1 or WP_000224877.1) | -
guanosine-5-triphosphate,3-diphosphate diphosphatase | Guanosine 3-diphosphate 5-triphosphate + H2O => H+ + phosphate + Guanosine 3,5-bis(diphosphate) | cytosol | 3.6.1.40 | ECMP0209801_RS24505 or WP_001299253.1 | -
guanosine-3,5-bis(diphosphate) 3-diphosphatase | H2O + Guanosine 3,5-bis(diphosphate) => GDP + Diphosphate | cytosol | 3.1.7.2 | ECMP0209801_RS17750 or ECMP0209801_RS23815 | -
Inosine hydrolase | H2O + Inosine => Hypoxanthine + D-ribose | cytosol | 3.2.2.8 | (ECMP0209801_RS14430 or ECMP0209801_RS02770) or WP_001504846.1 | -
Nucleoside-Diphosphate Kinase (ATP:GDP) | ATP + GDP <=> ADP + GTP | cytosol | 2.7.4.6 | ECMP0209801_RS16525 or WP_000963837.1 | -
Nucleoside-Diphosphate Kinase (ATP:DIDP) | ATP + dIDP <=> ADP + dITP(4-) | cytosol | 2.7.4.6 | WP_000963837.1 | -
ATP:nucleoside-phosphate phosphotransferase | ATP + Nucleoside phosphate <=> ADP + Nucleoside diphosphate | cytosol | - | ECMP0209801_RS26310 or WP_001295237.1 or ECMP0209801_RS23805 | -
5-Nucleotidase (dAMP) | dAMP(2-) + H2O => 2-deoxyadenosine + phosphate | cytosol | 3.1.3.5, 3.1.3.89 | ECMP0209801_RS05270 or ECMP0209801_RS25385 | -
Deoxyadenosine Deaminase | 2-deoxyadenosine + H2O + H+ => Deoxyinosine + Ammonium | cytosol | 3.5.4.4 | WP_001402270.1 or ECMP0209801_RS11530 | -
5-Nucleotidase (AMP) | AMP + H2O => Adenosine + phosphate | cytosol | 3.1.3.5 | ECMP0209801_RS25385 or ECMP0209801_RS05270 | -
Adenosine Kinase | Adenosine + ATP => ADP + AMP + H+ | cytosol | 2.7.1.20, 2.7.1.74 | WP_001269520.1 or ECMP0209801_RS03145 | -
5-Nucleotidase (dGMP) | dGMP + H2O => Deoxyguanosine + phosphate | cytosol | 3.1.3.5, 3.1.3.89 | ECMP0209801_RS25385 or ECMP0209801_RS05270 | -
3, 5-Cyclic-Nucleotide Phosphodiesterase | 3,5-cyclic GMP(1-) + H2O => GMP + H+ | cytosol | 3.1.4.17, 3.1.4.35 | ECMP0209801_RS19310 | -
Guanylate Kinase (GMP:ATP) | ATP + GMP <=> ADP + GDP | cytosol | 2.7.4.8 | (ECMP0209801_RS23805 or ECMP0209801_RS26310 or WP_001295237.1) or (WP_001295237.1 or ECMP0209801_RS26310 or ECMP0209801_RS23805) | -
guanylate kinase (GMPdATP) | dATP + GMP <=> dADP + GDP | cytosol | 2.7.4.8 | ECMP0209801_RS23805 or ECMP0209801_RS26310 or WP_001295237.1 | -
adenylate kinase (dATP) | AMP + dATP <=> ADP + dADP | cytosol | - | 1125638.3.1011_17.peg | -
Nucleoside-Diphosphate Kinase (ATP:dADP) | ATP + dADP <=> ADP + dATP | cytosol | 2.7.4.6 | ECMP0209801_RS16525 or WP_000963837.1 | -
ATP:AMP Phosphotransferase Ec:2.7.4.11 | ATP + dAMP(2-) <=> ADP + dADP | cytosol | 2.7.4.11 | ECMP0209801_RS05240 or WP_001220233.1 | -
GMP Reductase | GMP + 2 H+ + NADPH => IMP + NADP+ + Ammonium | cytosol | 1.7.1.7 | 1125638.3.590.peg | -
Adenylosuccinate Synthase | L-aspartate + GTP + IMP => N6-(1,2-Dicarboxyethyl)-AMP + GDP + 2 H+ + phosphate | cytosol | 6.3.4.4 | 1125638.3.5271.peg | -
IMP Dehydrogenase | H2O + IMP + NAD+ => H+ + NADH + Xanthosine 5-phosphate | cytosol | 1.1.1.205 | 1125638.3.3222_19.peg | -
GMP Synthase | ATP + L-glutamine + H2O + Xanthosine 5-phosphate => AMP + L-glutamate + GMP + 2 H+ + Diphosphate | cytosol | 6.3.5.2 | 1125638.3.3223_17.peg | -
5-Nucleotidase (GMP) | GMP + H2O => Guanosine + phosphate | cytosol | 3.1.3.5 | ECMP0209801_RS25385 or ECMP0209801_RS05270 | -
Guanosine ribohydrolase | Guanosine + H2O => Guanine + D-ribose | cytosol | 3.2.2.1 | ECMP0209801_RS02770 or ECMP0209801_RS14430 | -
guanosine kinase | ATP + Guanosine => ADP + GMP + H+ | cytosol | 2.7.1.73 | ECMP0209801_RS05255 | -
Guanosine Aminohydrolase | Guanosine + H2O + H+ <=> Ammonium + xanthosine | cytosol | 3.5.4.15 | ECMP0209801_RS13730 | -
Xanthosine hydrolase | H2O + xanthosine => D-ribose + Xanthine | cytosol | 3.2.2.8 | ECMP0209801_RS02770 or ECMP0209801_RS14430 | -
5-Nucleotidase (XMP) | H2O + Xanthosine 5-phosphate => phosphate + xanthosine | cytosol | 3.1.3.5 | ECMP0209801_RS25385 or ECMP0209801_RS05270 | -
Ribonucleoside-Diphosphate Reductase (ADP) | ADP + Reduced thioredoxin => dADP + H2O + Oxidized thioredoxin | cytosol | 1.17.4.1 | (ECMP0209801_RS14810 or ECMP0209801_RS22790) or (ECMP0209801_RS17170 and ECMP0209801_RS17180 and ECMP0209801_RS17175) or (ECMP0209801_RS14805 or ECMP0209801_RS22795) | -
Ribonucleoside-Diphosphate Reductase (GDP) | GDP + Reduced thioredoxin => dGDP + H2O + Oxidized thioredoxin | cytosol | 1.17.4.1 | (ECMP0209801_RS14810 or ECMP0209801_RS22790) or (ECMP0209801_RS17180 and ECMP0209801_RS17170 and ECMP0209801_RS17175) or (ECMP0209801_RS22795 or ECMP0209801_RS14805) | -
Ribonucleoside-Diphosphate Reductase (UDP) | Reduced thioredoxin + UDP => dUDP + H2O + Oxidized thioredoxin | cytosol | 1.17.4.1 | (ECMP0209801_RS14810 or ECMP0209801_RS22790) or (ECMP0209801_RS17175 and ECMP0209801_RS17170 and ECMP0209801_RS17180) or (ECMP0209801_RS22795 or ECMP0209801_RS14805) | -
ribonucleoside-triphosphate reductase (ATP) | ATP + Reduced thioredoxin => dATP + H2O + Oxidized thioredoxin | cytosol | 1.17.4.2 | ECMP0209801_RS27145 | -
ribonucleoside-triphosphate reductase (GTP) | GTP + Reduced thioredoxin => dGTP + H2O + Oxidized thioredoxin | cytosol | 1.17.4.2 | ECMP0209801_RS27145 | -
Sulfate Adenylyltransferase | ATP + H+ + sulfate => 5-adenylyl sulfate(2-) + Diphosphate | cytosol | 2.7.7.4 | 1125638.3.3439_9.peg or 1125638.3.3440_10.peg | -
Adenylyl-Sulfate Kinase | 5-adenylyl sulfate(2-) + ATP => ADP + H+ + Phosphoadenosine phosphosulfate | cytosol | 2.7.1.25 | 1125638.3.3438.peg | -
Thymidine Kinase (ATP:Thymidine) | ATP + Thymidine => ADP + dTMP + H+ | cytosol | 2.7.1.145, 2.7.1.21 | (ECMP0209801_RS09815 or WP_000068076.1) or WP_001173673.1 | -
UMP Kinase | ATP + UMP <=> ADP + UDP | cytosol | 2.7.4.14, 2.7.4.22, 2.7.4.4 | (WP_001220233.1 or ECMP0209801_RS05240) or (WP_001295237.1 or ECMP0209801_RS26310 or ECMP0209801_RS23805) | -
ITPcytidine 5-phosphotransferase | Cytidine + ITP(3-) => CMP + H+ + IDP(3-) | cytosol | 2.7.4.14 | (WP_000125016.1 or ECMP0209801_RS07350) or (ECMP0209801_RS17850 or WP_000808376.1) | -
Nucleoside-Diphosphate Kinase (ATP:IDP) | ATP + IDP(3-) <=> ADP + ITP(3-) | cytosol | 2.7.4.6 | ECMP0209801_RS16525 or WP_000963837.1 | -

Subsystem: Nucleotide interconversion